tunicamycin biosynthesis in an organism or community that the file does not name
Subsystem of BL7 (wtscott31/megasphaera-mjr8396c-gem), a genome-scale metabolic model of an organism or community that the file does not name. It holds 15 reactions and 1 gene.

- H2O + AMP → Phosphate + Adenosine in the cytosol. Adenosine 5'-monophosphate phosphohydrolase (EC 3.1.3.5), encoded by APHX01000032_1_8.
- H2O + CMP → Phosphate + Cytidine in the cytosol. Cytidine-5'-monophosphate phosphohydrolase (EC 3.1.3.5), encoded by APHX01000032_1_8.
- H2O + UMP → Phosphate + Uridine in the cytosol. Uridine 5'-monophosphate phosphohydrolase (EC 3.1.3.5), encoded by APHX01000032_1_8.
- H2O + IMP → Phosphate + Inosine in the cytosol. Inosine 5'-monophosphate phosphohydrolase (EC 3.1.3.5), encoded by APHX01000032_1_8.
- H2O + GMP → Phosphate + Guanosine in the cytosol. Guanosine 5'-monophosphate phosphohydrolase (EC 3.1.3.5), encoded by APHX01000032_1_8.
- H2O + dTMP → Phosphate + Thymidine in the cytosol. Thymidylate 5'-phosphohydrolase (EC 3.1.3.5), encoded by APHX01000032_1_8.
- H2O + dCMP → Phosphate + Deoxycytidine in the cytosol. 2'-Deoxycytidine 5'-monophosphate phosphohydrolase (EC 3.1.3.5), encoded by APHX01000032_1_8.
- H2O + dGMP → Phosphate + Deoxyguanosine in the cytosol. 2'-Deoxyguanosine 5'-monophosphate phosphohydrolase (EC 3.1.3.5), encoded by APHX01000032_1_8.
- H2O + dAMP → Phosphate + Deoxyadenosine in the cytosol. 2'-Deoxyadenosine 5'-monophosphate phosphohydrolase (EC 3.1.3.5), encoded by APHX01000032_1_8.
- H2O + dUMP → Phosphate + Deoxyuridine in the cytosol. 2'-Deoxyuridine 5'-monophosphate phosphohydrolase (EC 3.1.3.5), encoded by APHX01000032_1_8.
- H2O + Nicotinamide ribonucleotide → Phosphate + N-Ribosylnicotinamide in the cytosol. Nicotinamide ribonucleotide phosphohydrolase (EC 3.1.3.5), encoded by APHX01000032_1_8.
- H2O + XMP → Phosphate + Xanthosine in the cytosol. Xanthosine 5'-phosphate phosphohydrolase (EC 3.1.3.5), encoded by APHX01000032_1_8.
- H2O + Nicotinate ribonucleotide → Phosphate + Nicotinate D-ribonucleoside in the cytosol. Nicotinate D-ribonucleotide phosphohydrolase (EC 3.1.3.5), encoded by APHX01000032_1_8.
- H2O + 5'-Ribonucleotide → Phosphate + H+ + Ribonucleoside in the cytosol. 5'-ribonucleotide phosphohydrolase (EC 3.1.3.5), encoded by APHX01000032_1_8.
- H2O + dIMP → Phosphate + Deoxyinosine in the cytosol. 5'-nucleotidase (dIMP) (EC 3.1.3.5), encoded by APHX01000032_1_8.